One subsystem of AGORA2 Corynebacterium ulcerans 809, a genome-scale metabolic model of Corynebacterium ulcerans 809, version 2.01: 6 reactions and 7 genes.

reaction | equation | compartment | EC | gene rule | PMID
8-amino-7-oxononanoate synthase | L-alanine + H+ + Pimeloyl-CoA <-> 8-Amino-7-oxononanoate + CO2 + CoA | cytosol | 2.3.1.47 | - | -
adenosylmethionine-8-amino-7-oxononanoate transaminase | 8-Amino-7-oxononanoate + S-Adenosyl-L-methionine <-> S-Adenosyl-4-methylthio-2-oxobutanoate + 7,8-Diaminononanoate | cytosol | 2.6.1.62 | 945711.3.1071.peg | -
dethiobiotin synthase | ATP + CO2 + 7,8-Diaminononanoate -> ADP + Dethiobiotin + 3 H+ + phosphate | cytosol | 6.3.3.3 | 945711.3.1069.peg or 945711.3.1072.peg | -
Biotin synthase | S-Adenosyl-L-methionine + Dethiobiotin + Sulfur -> Biotin + 5-Deoxyadenosine + H+ + L-methionine | cytosol | 2.8.1.6 | 945711.3.1003.peg or 945711.3.97.peg | -
8-amino-7-oxononanoate synthase (pimeloyl-ACP) | L-alanine + H+ + Pimeloyl-ACP <-> 8-Amino-7-oxononanoate + acyl carrier protein + CO2 | cytosol | 2.3.1.47 | 945711.3.peg.1329 | -
biotin-carboxyl-carrier-protein:carbon-dioxide ligase (ADP-forming) | Holocarboxylase (biotin covalent bound to Lys residue of apoC) + ATP + Bicarbonate -> ADP + Carboxybiotin-carboxyl-carrier protein + H+ + phosphate | cytosol | - | g.3796.peg.1346 and unknown genes and g.3796.peg.1346 | -

Genes: 945711.3.1071.peg, 945711.3.peg.1329, g.3796.peg.1346, 945711.3.1003.peg, 945711.3.97.peg, 945711.3.1069.peg, 945711.3.1072.peg

Subsystem: Biotin metabolism